One subsystem of AGORA2 Enterococcus faecalis TX1302, a genome-scale metabolic model of Enterococcus faecalis TX1302, version 2.01: 7 reactions and 1 gene.

reaction | equation | compartment | EC | gene rule | PMID
Ferrochelatase, Cytosol | Fe2+ + Protoporphyrin -> 2 H+ + Protoheme | cytosol | - | - | -
glutamate-1-semialdehyde aminotransferase | L-Glutamate 1-semialdehyde <-> 5-Amino-4-oxopentanoate | cytosol | 5.4.3.8 | - | -
Porphobilinogen Synthase | 2 5-Amino-4-oxopentanoate -> 2 H2O + H+ + Porphobilinogen | cytosol | 4.2.1.24 | - | -
Hydroxymethylbilane Synthase | H2O + 4 Porphobilinogen -> Hydroxymethylbilane + 4 Ammonium | cytosol | 2.5.1.61, 4.3.1.8 | - | -
Uroporphyrinogen-Iii Synthase | Hydroxymethylbilane -> H2O + Uroporphyrinogen III | cytosol | 4.2.1.75 | - | -
Uroporphyrinogen Decarboxylase (Uroporphyrinogen Iii) | 4 H+ + Uroporphyrinogen III -> 4 CO2 + Coproporphyrinogen III | cytosol | 4.1.1.37 | - | -
Coproporphyrinogen Oxidase (O2 Required) | Coproporphyrinogen III + 2 H+ + O2 -> 2 CO2 + 2 H2O + Protoporphyrinogen IX | cytosol | 1.3.3.3 | HMPREF9516_RS13490 | -

Subsystem: Heme synthesis